One subsystem of ECOR55_model (tsuruubi/ECORMA), a genome-scale metabolic model of an organism or community that the file does not name: 3 reactions and 4 genes.
The model file names no subsystems; reactions are grouped by the subsystem or pathway that their identifiers have in BiGG, VMH, KEGG or MetaCyc, so a group may be only a fragment of its pathway.

reaction | equation | compartment | EC | gene rule | PMID
D Galactosamine transport via PEPPyr  periplasm | D Galactosamine C6H13NO5 [periplasm] + Phosphoenolpyruvate [cytosol] => D Galactosamine 6 phosphate C6H14NO8P [cytosol] + Pyruvate [cytosol] | several | - | ECOR55_cds_1169 and ECOR55_cds_1174 and ECOR55_cds_1175 | -
N Acetyl D Galactosamine 6 phosphate isomerase | D Galactosamine 6 phosphate C6H14NO8P + H2O => Ammonium + D-Tagatose 6-phosphate | cytosol | 5.3.1.- | ECOR55_cds_1176 | -
Raffinose hydrolase | H2O + Raffinose => D-Fructose + Melibiose | periplasm | 3.2.1.26 | - | -

Subsystem: Alternate Carbon source